De Novo Triacylglycerol Biosynthesis TG(10:0/a-25:0/14:0) (SMP0032040, PW032939)

Organism: Homo sapiens
Category: Metabolite Pathway / Metabolic

Summary:
A triglyceride (TG, triacylglycerol, TAG, or triacylglyceride) is an ester derived from glycerol and three fatty acids. Triglycerides are the main constituents of body fat in humans and other animals, as well as vegetable fat. They are also present in the blood to enable the bidirectional transference of adipose fat and blood glucose from the liver, and are a major component of human skin oils. (Wikipedia) De novo biosynthesis of triglycerides is also known as the phosphatidic acid pathway, and it is mainly associated with the liver and adipose tissue. All membrane-localized enzymes are coloured dark green in the image. First, dihydroxyacetone phosphate (or glycerone phosphate) from glycolysis is used by the cytosolic enzyme glycerol-3-phosphate dehydrogenase [NAD(+)] to synthesize sn-glycerol 3-phosphate. Second, the mitochondrial outer membrane enzyme glycerol-3-phosphate acyltransferase esterifies an acyl-group to the sn-1 position of sn-glycerol 3-phosphate to form 1-acyl-sn-glycerol 3-phosphate (lysophosphatidic acid or LPA). The next three steps are localized to the endoplasmic reticulum membrane. The enzyme 1-acyl-sn-glycerol-3-phosphate acyltransferase converts LPA into phosphatidic acid (1,2-diacyl-sn-glycerol 3-phosphate) by esterifying an acyl-group to the sn-2 position of the glycerol backbone. Next, magnesium-dependent phosphatidate phosphatase catalyzes the conversion of phosphatidic acid into diacylglycerol. Last, the enzyme diacylglycerol O-acyltransferase synthesizes triacylglycerol from diacylglycerol and a fatty acyl-CoA.

Steps:
1. NADH + Dihydroxyacetone phosphate + Hydrogen Ion => NAD + Glycerol 3-phosphate; enzyme: Glycerol-3-phosphate dehydrogenase [NAD(+)], cytoplasmic (GPD1)
2. Decanoyl-CoA + Glycerol 3-phosphate => Coenzyme A + LPA(10:0/0:0); enzyme: Glycerol-3-phosphate acyltransferase 1, mitochondrial (GPAM)
3. Anteisopentacosanoyl-CoA + LPA(10:0/0:0) => Coenzyme A + PA(10:0/a-25:0); enzyme: 1-acyl-sn-glycerol-3-phosphate acyltransferase alpha (AGPAT1)
4. Water + PA(10:0/a-25:0) => DG(10:0/a-25:0/0:0) + Phosphate; enzyme: Phosphatidate phosphatase LPIN1 (LPIN1)
5. Tetradecanoyl-CoA + DG(10:0/a-25:0/0:0) => Coenzyme A + TG(10:0/a-25:0/14:0); enzyme: Diacylglycerol O-acyltransferase 1 (DGAT1)

Linked pathways:
Glycolysis via Dihydroxyacetone phosphate

Proteins:
Glycerol-3-phosphate acyltransferase 1, mitochondrial (GPAM, Q9HCL2); Glycerol-3-phosphate dehydrogenase [NAD(+)], cytoplasmic (GPD1, P21695); 1-acyl-sn-glycerol-3-phosphate acyltransferase alpha (AGPAT1, Q99943); Diacylglycerol O-acyltransferase 1 (DGAT1, O75907); Phosphatidate phosphatase LPIN1 (LPIN1, Q14693)

Metabolites:
Anteisopentacosanoyl-CoA; Coenzyme A; DG(10:0/a-25:0/0:0); Decanoyl-CoA; Dihydroxyacetone phosphate; Glycerol 3-phosphate; Hydrogen Ion; LPA(10:0/0:0); NAD; NADH; PA(10:0/a-25:0); Phosphate; TG(10:0/a-25:0/14:0); Tetradecanoyl-CoA; Water

References:
PMID 18238778, PMID 21873652, PMID 16214399, PMID 8944226, PMID 24549054, PMID 7772607, PMID 14702039, PMID 17974005